One subsystem of AGORA2 Enterococcus faecalis 7330112 3, a genome-scale metabolic model of Enterococcus faecalis 7330112 3, version 2.01: 3 reactions and 2 genes.

- (S)-2-Acetolactate + H+ → (R)-Acetoin + CO2 in the cytosol. acetolactate decarboxylase (EC 4.1.1.5), encoded by Q9S_RS12030.
- (R)-Acetoin + CoA + NAD+ ⇌ Acetaldehyde + Acetyl-CoA + H+ + NADH in the cytosol. acetoin dehydrogenase complex (EC 2.3.1.190), no gene assigned.
- ATP + Butyrate ⇌ ADP + Butanoyl phosphate in the cytosol. Butyrate kinase, reversible (EC 2.7.2.7), encoded by Q9S_RS10180.

Genes: Q9S_RS12030, Q9S_RS10180

Subsystem: Butanoate metabolism